# Metabolic pathways - Rhizorhabdus wittichii DC-6 (part 2 of 9)
KEGG pathway sphd01100
Organism: Rhizorhabdus wittichii DC-6 (Prokaryotes > Bacteria > Alphaproteobacteria > Rhizorhabdus)
Derived from the reference map by orthology, which does not show that the pathway is active here.

De novo purine biosynthesis, PRPP + glutamine => IMP (module M00048, complete in this genome)
11. 1-(5'-Phosphoribosyl)-5-formamido-4-imidazolecarboxamide <=> IMP. IMP + H2O <=> 1-(5'-Phosphoribosyl)-5-formamido-4-imidazolecarboxamide (R01127, EC 3.5.4.10). Catalysed by phosphoribosylaminoimidazolecarboxamide formyltransferase / IMP cyclohydrolase: HY78_25850.

Valine/isoleucine biosynthesis, pyruvate => valine / 2-oxobutanoate => isoleucine (module M00019, complete in this genome)
1. Pyruvate <=> (S)-2-Acetolactate. (S)-2-Acetolactate + CO2 <=> 2 Pyruvate (R00226, EC 2.2.1.6). Catalysed by acetolactate synthase I/II/III large subunit: HY78_17140, HY78_23620, HY78_27020; acetolactate synthase I/III small subunit: HY78_23615.
2. (S)-2-Acetolactate <=> 3-Hydroxy-3-methyl-2-oxobutanoic acid (R05071, EC 1.1.1.86). Catalysed by ketol-acid reductoisomerase: HY78_23610.
3. 3-Hydroxy-3-methyl-2-oxobutanoic acid => (R)-2,3-Dihydroxy-3-methylbutanoate. (R)-2,3-Dihydroxy-3-methylbutanoate + NADP+ <=> 3-Hydroxy-3-methyl-2-oxobutanoic acid + NADPH + H+ (R04440, EC 1.1.1.86). Catalysed by ketol-acid reductoisomerase: HY78_23610.
- Alternative to steps 2-3: (S)-2-Acetolactate => (R)-2,3-Dihydroxy-3-methylbutanoate. (R)-2,3-Dihydroxy-3-methylbutanoate + NADP+ <=> (S)-2-Acetolactate + NADPH + H+ (R04439, EC 1.1.1.86). Catalysed by ketol-acid reductoisomerase: HY78_23610.
4. (R)-2,3-Dihydroxy-3-methylbutanoate <=> 3-Methyl-2-oxobutanoic acid. (R)-2,3-Dihydroxy-3-methylbutanoate <=> 3-Methyl-2-oxobutanoic acid + H2O (R04441, EC 4.2.1.9). Catalysed by dihydroxy-acid dehydratase: HY78_01855, HY78_09200, HY78_10365, HY78_17285.
5. 3-Methyl-2-oxobutanoic acid <=> L-Valine. L-Valine + 2-Oxoglutarate <=> 3-Methyl-2-oxobutanoic acid + L-Glutamate (R01214, EC 2.6.1.42). Catalysed by branched-chain amino acid aminotransferase: HY78_03775, HY78_22805.
6. New starting compound: 2-Oxobutanoate <=> (S)-2-Aceto-2-hydroxybutanoate. Pyruvate + 2-Oxobutanoate <=> (S)-2-Aceto-2-hydroxybutanoate + CO2 (R08648, EC 2.2.1.6). Catalysed by acetolactate synthase I/II/III large subunit: HY78_17140, HY78_23620, HY78_27020; acetolactate synthase I/III small subunit: HY78_23615.
7. (S)-2-Aceto-2-hydroxybutanoate <=> (R)-3-Hydroxy-3-methyl-2-oxopentanoate (R05069, EC 1.1.1.86). Catalysed by ketol-acid reductoisomerase: HY78_23610.
8. (R)-3-Hydroxy-3-methyl-2-oxopentanoate => (R)-2,3-Dihydroxy-3-methylpentanoate. (R)-2,3-Dihydroxy-3-methylpentanoate + NADP+ <=> (R)-3-Hydroxy-3-methyl-2-oxopentanoate + NADPH + H+ (R05068, EC 1.1.1.86). Catalysed by ketol-acid reductoisomerase: HY78_23610.
9. (R)-2,3-Dihydroxy-3-methylpentanoate <=> (S)-3-Methyl-2-oxopentanoic acid. (R)-2,3-Dihydroxy-3-methylpentanoate <=> (S)-3-Methyl-2-oxopentanoic acid + H2O (R05070, EC 4.2.1.9). Catalysed by dihydroxy-acid dehydratase: HY78_01855, HY78_09200, HY78_10365, HY78_17285.
10. (S)-3-Methyl-2-oxopentanoic acid <=> L-Isoleucine. L-Isoleucine + 2-Oxoglutarate <=> (S)-3-Methyl-2-oxopentanoic acid + L-Glutamate (R02199, EC 2.6.1.42). Catalysed by branched-chain amino acid aminotransferase: HY78_03775, HY78_22805.

Histidine biosynthesis, PRPP => histidine (module M00026, complete in this genome)
1. 5-Phospho-alpha-D-ribose 1-diphosphate <=> 1-(5-Phospho-D-ribosyl)-ATP. 1-(5-Phospho-D-ribosyl)-ATP + Diphosphate <=> ATP + 5-Phospho-alpha-D-ribose 1-diphosphate (R01071, EC 2.4.2.17). Catalysed by ATP phosphoribosyltransferase: HY78_11615; ATP phosphoribosyltransferase regulatory subunit: HY78_01720.
2. 1-(5-Phospho-D-ribosyl)-ATP <=> Phosphoribosyl-AMP. 1-(5-Phospho-D-ribosyl)-ATP + H2O <=> Phosphoribosyl-AMP + Diphosphate (R04035, EC 3.6.1.31). Catalysed by phosphoribosyl-ATP pyrophosphohydrolase: HY78_12690.
3. Phosphoribosyl-AMP <=> 5-(5-Phospho-D-ribosylaminoformimino)-1-(5-phosphoribosyl)-imidazole-4-carboxamide. Phosphoribosyl-AMP + H2O <=> 5-(5-Phospho-D-ribosylaminoformimino)-1-(5-phosphoribosyl)-imidazole-4-carboxamide (R04037, EC 3.5.4.19). Catalysed by phosphoribosyl-AMP cyclohydrolase: HY78_23780.
4. 5-(5-Phospho-D-ribosylaminoformimino)-1-(5-phosphoribosyl)-imidazole-4-carboxamide <=> N-(5'-Phospho-D-1'-ribulosylformimino)-5-amino-1-(5''-phospho-D-ribosyl)-4-imidazolecarboxamide (R04640, EC 5.3.1.16). Catalysed by phosphoribosylformimino-5-aminoimidazole carboxamide ribotide isomerase: HY78_11915.
5. N-(5'-Phospho-D-1'-ribulosylformimino)-5-amino-1-(5''-phospho-D-ribosyl)-4-imidazolecarboxamide <=> D-erythro-1-(Imidazol-4-yl)glycerol 3-phosphate. N-(5'-Phospho-D-1'-ribulosylformimino)-5-amino-1-(5''-phospho-D-ribosyl)-4-imidazolecarboxamide + L-Glutamine <=> D-erythro-1-(Imidazol-4-yl)glycerol 3-phosphate + 1-(5'-Phosphoribosyl)-5-amino-4-imidazolecarboxamide + L-Glutamate (R04558, EC 4.3.2.10). Catalysed by imidazole glycerol-phosphate synthase subunit HisF: HY78_11910; imidazole glycerol-phosphate synthase subunit HisH: HY78_11920.
6. D-erythro-1-(Imidazol-4-yl)glycerol 3-phosphate <=> 3-(Imidazol-4-yl)-2-oxopropyl phosphate. D-erythro-1-(Imidazol-4-yl)glycerol 3-phosphate <=> 3-(Imidazol-4-yl)-2-oxopropyl phosphate + H2O (R03457, EC 4.2.1.19). Catalysed by imidazoleglycerol-phosphate dehydratase: HY78_11925.
7. 3-(Imidazol-4-yl)-2-oxopropyl phosphate <=> L-Histidinol phosphate. L-Histidinol phosphate + 2-Oxoglutarate <=> 3-(Imidazol-4-yl)-2-oxopropyl phosphate + L-Glutamate (R03243, EC 2.6.1.9). Catalysed by histidinol-phosphate aminotransferase: HY78_10460, HY78_17135.
8. L-Histidinol phosphate <=> L-Histidinol. L-Histidinol phosphate + H2O <=> L-Histidinol + Orthophosphate (R03013, EC 3.1.3.15). Catalysed by histidinol-phosphatase: HY78_13345.
9. L-Histidinol <=> L-Histidinal. L-Histidinol + NAD+ <=> L-Histidinal + NADH + H+ (R03012, EC 1.1.1.23). Catalysed by histidinol dehydrogenase: HY78_11620.
10. L-Histidinal <=> L-Histidine. L-Histidinal + H2O + NAD+ <=> L-Histidine + NADH + H+ (R01163, EC 1.1.1.23). Catalysed by histidinol dehydrogenase: HY78_11620.

Glycolysis (Embden-Meyerhof pathway), glucose => pyruvate (module M00001, complete in this genome)
1. alpha-D-Glucose <=> alpha-D-Glucose 6-phosphate. ATP + alpha-D-Glucose <=> ADP + alpha-D-Glucose 6-phosphate (R01786, EC 2.7.1.2). Catalysed by glucokinase: HY78_17460.
2. alpha-D-Glucose 6-phosphate <=> D-Fructose 6-phosphate (R13199, EC 5.3.1.9). Catalysed by glucose-6-phosphate isomerase: HY78_11895.
3. D-Fructose 6-phosphate <=> D-Fructose 1,6-bisphosphate. ATP + D-Fructose 6-phosphate <=> ADP + D-Fructose 1,6-bisphosphate (R00756, EC 2.7.1.11). Catalysed by 6-phosphofructokinase 2: HY78_24725; ATP-dependent phosphofructokinase / diphosphate-dependent phosphofructokinase: HY78_10415.
4. D-Fructose 1,6-bisphosphate <=> Glycerone phosphate + D-Glyceraldehyde 3-phosphate (R01068, EC 4.1.2.13). Catalysed by fructose-bisphosphate aldolase, class I: HY78_12475.
5. Glycerone phosphate <=> D-Glyceraldehyde 3-phosphate. D-Glyceraldehyde 3-phosphate <=> Glycerone phosphate (R01015, EC 5.3.1.1). Catalysed by triosephosphate isomerase (TIM): HY78_13765.
6. D-Glyceraldehyde 3-phosphate <=> 3-Phospho-D-glyceroyl phosphate. D-Glyceraldehyde 3-phosphate + Orthophosphate + NAD+ <=> 3-Phospho-D-glyceroyl phosphate + NADH + H+ (R01061, EC 1.2.1.12). Catalysed by glyceraldehyde 3-phosphate dehydrogenase (phosphorylating): HY78_12495, HY78_29905.
7. 3-Phospho-D-glyceroyl phosphate <=> 3-Phospho-D-glycerate. ATP + 3-Phospho-D-glycerate <=> ADP + 3-Phospho-D-glyceroyl phosphate (R01512, EC 2.7.2.3). Catalysed by phosphoglycerate kinase: HY78_12485.
8. 3-Phospho-D-glycerate <=> 2-Phospho-D-glycerate. 2-Phospho-D-glycerate <=> 3-Phospho-D-glycerate (R01518, EC 5.4.2.11). Catalysed by 2,3-bisphosphoglycerate-dependent phosphoglycerate mutase: gpmA (HY78_09900); 2,3-bisphosphoglycerate-dependent phosphoglycerate mutase: HY78_29550.
9. 2-Phospho-D-glycerate <=> Phosphoenolpyruvate. 2-Phospho-D-glycerate <=> Phosphoenolpyruvate + H2O (R00658, EC 4.2.1.11). Catalysed by enolase 1/2/3: HY78_25855.
10. Phosphoenolpyruvate <=> Pyruvate. ATP + Pyruvate <=> ADP + Phosphoenolpyruvate (R00200, EC 2.7.1.40). Catalysed by pyruvate kinase: HY78_09965.

Lysine biosynthesis, succinyl-DAP pathway, aspartate => lysine (module M00016, complete in this genome)
1. L-Aspartate <=> 4-Phospho-L-aspartate. ATP + L-Aspartate <=> ADP + 4-Phospho-L-aspartate (R00480, EC 2.7.2.4). Catalysed by aspartate kinase: HY78_02795.
2. 4-Phospho-L-aspartate <=> L-Aspartate 4-semialdehyde. L-Aspartate 4-semialdehyde + Orthophosphate + NADP+ <=> 4-Phospho-L-aspartate + NADPH + H+ (R02291, EC 1.2.1.11). Catalysed by aspartate-semialdehyde dehydrogenase: HY78_12190.
3. L-Aspartate 4-semialdehyde <=> (2S,4S)-4-Hydroxy-2,3,4,5-tetrahydrodipicolinate. L-Aspartate 4-semialdehyde + Pyruvate <=> (2S,4S)-4-Hydroxy-2,3,4,5-tetrahydrodipicolinate + H2O (R10147, EC 4.3.3.7). Catalysed by 4-hydroxy-tetrahydrodipicolinate synthase: HY78_22040, HY78_24110.
4. (2S,4S)-4-Hydroxy-2,3,4,5-tetrahydrodipicolinate <=> 2,3,4,5-Tetrahydrodipicolinate. 2,3,4,5-Tetrahydrodipicolinate + NAD+ + H2O <=> (2S,4S)-4-Hydroxy-2,3,4,5-tetrahydrodipicolinate + NADH + H+ (R04198, EC 1.17.1.8). Catalysed by 4-hydroxy-tetrahydrodipicolinate reductase: HY78_27140. Alternatively: 2,3,4,5-Tetrahydrodipicolinate + NADP+ + H2O <=> (2S,4S)-4-Hydroxy-2,3,4,5-tetrahydrodipicolinate + NADPH + H+ (R04199, EC 1.17.1.8). Catalysed by 4-hydroxy-tetrahydrodipicolinate reductase: HY78_27140.
5. 2,3,4,5-Tetrahydrodipicolinate <=> N-Succinyl-2-L-amino-6-oxoheptanedioate. Succinyl-CoA + 2,3,4,5-Tetrahydrodipicolinate + H2O <=> CoA + N-Succinyl-2-L-amino-6-oxoheptanedioate (R04365, EC 2.3.1.117). Catalysed by 2,3,4,5-tetrahydropyridine-2,6-dicarboxylate N-succinyltransferase: HY78_10935.
6. N-Succinyl-2-L-amino-6-oxoheptanedioate <=> N-Succinyl-LL-2,6-diaminoheptanedioate. N-Succinyl-LL-2,6-diaminoheptanedioate + 2-Oxoglutarate <=> N-Succinyl-2-L-amino-6-oxoheptanedioate + L-Glutamate (R04475, EC 2.6.1.17). Catalysed by acetylornithine/N-succinyldiaminopimelate aminotransferase: HY78_19525; N-succinyldiaminopimelate aminotransferase: HY78_01500.
7. N-Succinyl-LL-2,6-diaminoheptanedioate <=> LL-2,6-Diaminoheptanedioate. N-Succinyl-LL-2,6-diaminoheptanedioate + H2O <=> Succinate + LL-2,6-Diaminoheptanedioate (R02734, EC 3.5.1.18). Catalysed by succinyl-diaminopimelate desuccinylase: HY78_06170.
8. LL-2,6-Diaminoheptanedioate <=> meso-2,6-Diaminoheptanedioate (R02735, EC 5.1.1.7). Catalysed by diaminopimelate epimerase: HY78_10845.
9. meso-2,6-Diaminoheptanedioate <=> L-Lysine. meso-2,6-Diaminoheptanedioate <=> L-Lysine + CO2 (R00451, EC 4.1.1.20). Catalysed by diaminopimelate decarboxylase: HY78_04025, HY78_11185, HY78_19075.

Methionine biosynthesis, aspartate => homoserine => methionine (module M00017, complete in this genome)
1. L-Aspartate <=> 4-Phospho-L-aspartate. Reaction R00480 (HY78_02795), as in step 1 of module M00016.
2. 4-Phospho-L-aspartate <=> L-Aspartate 4-semialdehyde. Reaction R02291 (HY78_12190), as in step 2 of module M00016.
3. L-Aspartate 4-semialdehyde <=> L-Homoserine. L-Homoserine + NAD+ <=> L-Aspartate 4-semialdehyde + NADH + H+ (R01773, EC 1.1.1.3). Catalysed by homoserine dehydrogenase: HY78_01465. Alternatively: L-Homoserine + NADP+ <=> L-Aspartate 4-semialdehyde + NADPH + H+ (R01775, EC 1.1.1.3). Catalysed by homoserine dehydrogenase: HY78_01465.
4. L-Homoserine <=> O-Succinyl-L-homoserine. Succinyl-CoA + L-Homoserine <=> CoA + O-Succinyl-L-homoserine (R01777, EC 2.3.1.46). Catalysed by homoserine O-acetyltransferase/O-succinyltransferase: HY78_07985, HY78_10465; homoserine O-succinyltransferase/O-acetyltransferase: HY78_23735.
5. O-Succinyl-L-homoserine <=> L-Cystathionine. O-Succinyl-L-homoserine + L-Cysteine <=> L-Cystathionine + Succinate (R03260, EC 2.5.1.48). Catalysed by cystathionine gamma-synthase: HY78_09785, HY78_28380.
6. From the product of step 3: L-Homoserine <=> O-Phospho-L-homoserine. ATP + L-Homoserine <=> ADP + O-Phospho-L-homoserine (R01771, EC 2.7.1.39). Catalysed by homoserine kinase type II: HY78_12060.
7. O-Phospho-L-homoserine <=> L-Cystathionine. Reaction R13363. No gene is listed for this step.
8. L-Cystathionine <=> L-Homocysteine. L-Cystathionine + H2O <=> L-Homocysteine + Ammonia + Pyruvate (R01286, EC 4.4.1.13). Catalysed by cysteine-S-conjugate beta-lyase: HY78_05365, HY78_12375.
9. L-Homocysteine <=> L-Methionine. 5-Methyltetrahydrofolate + L-Homocysteine <=> Tetrahydrofolate + L-Methionine (R00946, EC 2.1.1.13). Catalysed by 5-methyltetrahydrofolate--homocysteine methyltransferase: HY78_13515, HY78_13520. Alternatively: 5-Methyltetrahydropteroyltri-L-glutamate + L-Homocysteine <=> Tetrahydropteroyltri-L-glutamate + L-Methionine (R04405, EC 2.1.1.14). Catalysed by 5-methyltetrahydropteroyltriglutamate--homocysteine methyltransferase: HY78_00755.

Deoxyribonucleotide biosynthesis, ADP/GDP/CDP/UDP => dATP/dGTP/dCTP/dUTP (module M00053, complete in this genome)
1. ADP <=> dADP. dADP + Thioredoxin disulfide + H2O <=> Thioredoxin + ADP (R02017, EC 1.17.4.1). Catalysed by ribonucleoside-diphosphate reductase alpha chain: HY78_19030; ribonucleoside-diphosphate reductase beta chain: HY78_19020.
2. dADP <=> dATP. ATP + dADP <=> ADP + dATP (R01137, EC 2.7.4.6). Catalysed by nucleoside-diphosphate kinase: HY78_27790.
3. New starting compound: GDP <=> dGDP. dGDP + Thioredoxin disulfide + H2O <=> GDP + Thioredoxin (R02019, EC 1.17.4.1). Catalysed by ribonucleoside-diphosphate reductase alpha chain: HY78_19030; ribonucleoside-diphosphate reductase beta chain: HY78_19020.
4. dGDP <=> dGTP. ATP + dGDP <=> ADP + dGTP (R01857, EC 2.7.4.6). Catalysed by nucleoside-diphosphate kinase: HY78_27790.
5. New starting compound: CDP <=> dCDP. dCDP + Thioredoxin disulfide + H2O <=> Thioredoxin + CDP (R02024, EC 1.17.4.1). Catalysed by ribonucleoside-diphosphate reductase alpha chain: HY78_19030; ribonucleoside-diphosphate reductase beta chain: HY78_19020.
6. dCDP <=> dCTP. ATP + dCDP <=> ADP + dCTP (R02326, EC 2.7.4.6). Catalysed by nucleoside-diphosphate kinase: HY78_27790.
7. New starting compound: UDP <=> dUDP. dUDP + Thioredoxin disulfide + H2O <=> Thioredoxin + UDP (R02018, EC 1.17.4.1). Catalysed by ribonucleoside-diphosphate reductase alpha chain: HY78_19030; ribonucleoside-diphosphate reductase beta chain: HY78_19020.
8. dUDP <=> dUTP. ATP + dUDP <=> ADP + dUTP (R02331, EC 2.7.4.6). Catalysed by nucleoside-diphosphate kinase: HY78_27790.

Gluconeogenesis, oxaloacetate => fructose-6P (module M00003, complete in this genome)
1. Oxaloacetate <=> Phosphoenolpyruvate. ATP + Oxaloacetate <=> ADP + Phosphoenolpyruvate + CO2 (R00341, EC 4.1.1.49). Catalysed by phosphoenolpyruvate carboxykinase (ATP): HY78_24815, HY78_26080.
2. Phosphoenolpyruvate <=> 2-Phospho-D-glycerate. Reaction R00658 (HY78_25855), as in step 9 of module M00001.
3. 2-Phospho-D-glycerate <=> 3-Phospho-D-glycerate. Reaction R01518 (gpmA, HY78_29550), as in step 8 of module M00001.
4. 3-Phospho-D-glycerate <=> 3-Phospho-D-glyceroyl phosphate. Reaction R01512 (HY78_12485), as in step 7 of module M00001.
5. 3-Phospho-D-glyceroyl phosphate <=> D-Glyceraldehyde 3-phosphate. Reaction R01061 (HY78_12495, HY78_29905), as in step 6 of module M00001.
6. D-Glyceraldehyde 3-phosphate <=> Glycerone phosphate. Reaction R01015 (HY78_13765), as in step 5 of module M00001.
7. Glycerone phosphate + D-Glyceraldehyde 3-phosphate <=> D-Fructose 1,6-bisphosphate. Reaction R01068 (HY78_12475), as in step 4 of module M00001.
8. D-Fructose 1,6-bisphosphate <=> D-Fructose 6-phosphate. D-Fructose 1,6-bisphosphate + H2O <=> D-Fructose 6-phosphate + Orthophosphate (R00762, EC 3.1.3.11). Catalysed by fructose-1,6-bisphosphatase II / sedoheptulose-1,7-bisphosphatase: HY78_01460.

Methylcitrate cycle (module M00982, complete in this genome)
1. Oxaloacetate + Propanoyl-CoA <=> 2-Methylcitrate. 2-Methylcitrate + CoA <=> Propanoyl-CoA + Oxaloacetate + H2O (R00931, EC 2.3.3.5). Catalysed by 2-methylcitrate synthase: HY78_00735.
2. 2-Methylcitrate <=> 2-Methyl-trans-aconitate. 2-Methylcitrate <=> 2-Methyl-trans-aconitate + H2O (R11263, EC 4.2.1.117). Catalysed by 2-methylcitrate dehydratase (2-methyl-trans-aconitate forming): HY78_00750.
3. 2-Methyl-trans-aconitate <=> (Z)-But-2-ene-1,2,3-tricarboxylate (R11264, EC 5.3.3.-). Catalysed by 2-methylaconitate isomerase: HY78_00745.
4. (Z)-But-2-ene-1,2,3-tricarboxylate <=> (2S,3R)-3-Hydroxybutane-1,2,3-tricarboxylate. (2S,3R)-3-Hydroxybutane-1,2,3-tricarboxylate <=> (Z)-But-2-ene-1,2,3-tricarboxylate + H2O (R04425, EC 4.2.1.99). Catalysed by aconitate hydratase 2 / 2-methylisocitrate dehydratase: HY78_11850; aconitate hydratase A / 2-methylisocitrate dehydratase: HY78_11855.
5. (2S,3R)-3-Hydroxybutane-1,2,3-tricarboxylate <=> Succinate. (2S,3R)-3-Hydroxybutane-1,2,3-tricarboxylate <=> Pyruvate + Succinate (R00409, EC 4.1.3.30). Catalysed by isocitrate/methylisocitrate lyase: HY78_10860; methylisocitrate lyase: HY78_00730.
6. Succinate <=> Fumarate. Reaction R02164 (HY78_20020, HY78_20050, HY78_20010, HY78_20015), as in step 8 of module M00009.
7. Fumarate <=> (S)-Malate. Reaction R01082 (HY78_01775, HY78_11935), as in step 9 of module M00009.
8. (S)-Malate <=> Oxaloacetate. Reaction R00342 (HY78_20070), as in step 10 of module M00009.

Shikimate pathway, phosphoenolpyruvate + erythrose-4P => chorismate (module M00022, complete in this genome)
1. Phosphoenolpyruvate + D-Erythrose 4-phosphate <=> 2-Dehydro-3-deoxy-D-arabino-heptonate 7-phosphate. Phosphoenolpyruvate + D-Erythrose 4-phosphate + H2O <=> 2-Dehydro-3-deoxy-D-arabino-heptonate 7-phosphate + Orthophosphate (R01826, EC 2.5.1.54). Catalysed by 3-deoxy-7-phosphoheptulonate synthase: HY78_26155.
2. 2-Dehydro-3-deoxy-D-arabino-heptonate 7-phosphate <=> 3-Dehydroquinate. 2-Dehydro-3-deoxy-D-arabino-heptonate 7-phosphate <=> 3-Dehydroquinate + Orthophosphate (R03083, EC 4.2.3.4). Catalysed by 3-dehydroquinate synthase: HY78_27900.
3. 3-Dehydroquinate <=> 3-Dehydroshikimate. 3-Dehydroquinate <=> 3-Dehydroshikimate + H2O (R03084, EC 4.2.1.10). Catalysed by 3-dehydroquinate dehydratase II: HY78_01635.
4. 3-Dehydroshikimate <=> Shikimate. Shikimate + NADP+ <=> 3-Dehydroshikimate + NADPH + H+ (R02413, EC 1.1.1.25). Catalysed by shikimate dehydrogenase: HY78_11345.
5. Shikimate <=> Shikimate 3-phosphate. ATP + Shikimate <=> ADP + Shikimate 3-phosphate (R02412, EC 2.7.1.71). Catalysed by shikimate kinase: HY78_27895.
6. Shikimate 3-phosphate <=> 5-O-(1-Carboxyvinyl)-3-phosphoshikimate. Phosphoenolpyruvate + Shikimate 3-phosphate <=> Orthophosphate + 5-O-(1-Carboxyvinyl)-3-phosphoshikimate (R03460, EC 2.5.1.19). Catalysed by 3-phosphoshikimate 1-carboxyvinyltransferase: HY78_13220.
7. 5-O-(1-Carboxyvinyl)-3-phosphoshikimate <=> Chorismate. 5-O-(1-Carboxyvinyl)-3-phosphoshikimate <=> Chorismate + Orthophosphate (R01714, EC 4.2.3.5). Catalysed by chorismate synthase: HY78_01190.

UDP-MurNAc biosynthesis, Fru-6P => UDP-MurNAc (module M00995, complete in this genome)
1. D-Fructose 6-phosphate <=> D-Glucosamine 6-phosphate. L-Glutamine + D-Fructose 6-phosphate <=> L-Glutamate + D-Glucosamine 6-phosphate (R00768, EC 2.6.1.16). Catalysed by glutamine---fructose-6-phosphate transaminase (isomerizing): HY78_02540.
2. D-Glucosamine 6-phosphate <=> alpha-D-Glucosamine 1-phosphate. alpha-D-Glucosamine 1-phosphate <=> D-Glucosamine 6-phosphate (R02060, EC 5.4.2.10). Catalysed by phosphoglucosamine mutase: HY78_27520.
3. alpha-D-Glucosamine 1-phosphate <=> N-Acetyl-alpha-D-glucosamine 1-phosphate. Acetyl-CoA + alpha-D-Glucosamine 1-phosphate <=> CoA + N-Acetyl-alpha-D-glucosamine 1-phosphate (R05332, EC 2.3.1.157). Catalysed by bifunctional UDP-N-acetylglucosamine pyrophosphorylase / glucosamine-1-phosphate N-acetyltransferase: HY78_02535.
4. N-Acetyl-alpha-D-glucosamine 1-phosphate <=> UDP-N-acetyl-alpha-D-glucosamine. UTP + N-Acetyl-alpha-D-glucosamine 1-phosphate <=> Diphosphate + UDP-N-acetyl-alpha-D-glucosamine (R00416, EC 2.7.7.23). Catalysed by bifunctional UDP-N-acetylglucosamine pyrophosphorylase / glucosamine-1-phosphate N-acetyltransferase: HY78_02535.
5. UDP-N-acetyl-alpha-D-glucosamine <=> UDP-N-acetyl-3-(1-carboxyvinyl)-D-glucosamine. Phosphoenolpyruvate + UDP-N-acetyl-alpha-D-glucosamine <=> UDP-N-acetyl-3-(1-carboxyvinyl)-D-glucosamine + Orthophosphate (R00660, EC 2.5.1.7). Catalysed by UDP-N-acetylglucosamine 1-carboxyvinyltransferase: HY78_22395.
6. UDP-N-acetyl-3-(1-carboxyvinyl)-D-glucosamine <=> UDP-N-acetylmuramate. UDP-N-acetylmuramate + NAD+ <=> UDP-N-acetyl-3-(1-carboxyvinyl)-D-glucosamine + NADH + H+ (R03191, EC 1.3.1.98). Catalysed by UDP-N-acetylmuramate dehydrogenase: HY78_04505. Alternatively: UDP-N-acetylmuramate + NADP+ <=> UDP-N-acetyl-3-(1-carboxyvinyl)-D-glucosamine + NADPH + H+ (R03192, EC 1.3.1.98). Catalysed by UDP-N-acetylmuramate dehydrogenase: HY78_04505.

Tryptophan biosynthesis, chorismate => tryptophan (module M00023, complete in this genome)
1. Chorismate <=> Anthranilate. Chorismate + Ammonia <=> Anthranilate + Pyruvate + H2O (R00985, EC 4.1.3.27). Catalysed by anthranilate synthase component I: HY78_13755; anthranilate synthase component II: HY78_09420. Alternatively: Chorismate + L-Glutamine <=> Anthranilate + Pyruvate + L-Glutamate (R00986, EC 4.1.3.27). Catalysed by anthranilate synthase component I: HY78_13755; anthranilate synthase component II: HY78_09420.
2. Anthranilate <=> N-(5-Phospho-D-ribosyl)anthranilate. N-(5-Phospho-D-ribosyl)anthranilate + Diphosphate <=> Anthranilate + 5-Phospho-alpha-D-ribose 1-diphosphate (R01073, EC 2.4.2.18). Catalysed by anthranilate phosphoribosyltransferase: HY78_09425.
3. N-(5-Phospho-D-ribosyl)anthranilate <=> 1-(2-Carboxyphenylamino)-1-deoxy-D-ribulose 5-phosphate (R03509, EC 5.3.1.24). Catalysed by phosphoribosylanthranilate isomerase: HY78_11885.
4. 1-(2-Carboxyphenylamino)-1-deoxy-D-ribulose 5-phosphate <=> Indoleglycerol phosphate. 1-(2-Carboxyphenylamino)-1-deoxy-D-ribulose 5-phosphate <=> Indoleglycerol phosphate + CO2 + H2O (R03508, EC 4.1.1.48). Catalysed by indole-3-glycerol phosphate synthase: HY78_09460.
5. Indoleglycerol phosphate <=> L-Tryptophan. L-Serine + Indoleglycerol phosphate <=> L-Tryptophan + D-Glyceraldehyde 3-phosphate + H2O (R02722, EC 4.2.1.20). Catalysed by tryptophan synthase alpha chain: HY78_11875; tryptophan synthase beta chain: HY78_11880.

Glyoxylate cycle (module M00012, complete in this genome)
1. Acetyl-CoA + Oxaloacetate <=> Citrate. Reaction R00351 (HY78_09495, HY78_30045, HY78_00735), as in step 1 of module M00009.
2. Citrate <=> cis-Aconitate. Reaction R01325 (HY78_11855, HY78_11850), as in step 2 of module M00009.
3. cis-Aconitate <=> Isocitrate. Reaction R01900 (HY78_11855, HY78_11850), as in step 2 of module M00009.
4. Isocitrate <=> Glyoxylate. Isocitrate <=> Succinate + Glyoxylate (R00479, EC 4.1.3.1). Catalysed by isocitrate/methylisocitrate lyase: HY78_10860.
5. Acetyl-CoA + Glyoxylate <=> (S)-Malate. (S)-Malate + CoA <=> Acetyl-CoA + H2O + Glyoxylate (R00472, EC 2.3.3.9). Catalysed by malate synthase: HY78_05045.
6. (S)-Malate <=> Oxaloacetate. Reaction R00342 (HY78_20070), as in step 10 of module M00009.

Pyrimidine deoxyribonucleotide biosynthesis, UDP => dTTP (module M00938, complete in this genome)
1. UDP <=> dUDP. Reaction R02018 (HY78_19030, HY78_19020), as in step 7 of module M00053.
2. dUDP <=> dUTP. Reaction R02331 (HY78_27790), as in step 8 of module M00053.
3. dUTP <=> dUMP. dUTP + H2O <=> dUMP + Diphosphate (R02100, EC 3.6.1.23). Catalysed by dUTP diphosphatase: HY78_00045.
4. dUMP <=> dTMP. dUMP + 5,10-Methylenetetrahydrofolate <=> Dihydrofolate + dTMP (R02101, EC 2.1.1.45). Catalysed by thymidylate synthase: HY78_05310.
5. dTMP <=> dTDP. ATP + dTMP <=> ADP + dTDP (R02094, EC 2.7.4.9). Catalysed by dTMP kinase: HY78_25655.
6. dTDP <=> dTTP. ATP + dTDP <=> ADP + dTTP (R02093, EC 2.7.4.6). Catalysed by nucleoside-diphosphate kinase: HY78_27790.

Ornithine biosynthesis, glutamate => ornithine (module M00028, complete in this genome)
1. L-Glutamate <=> N-Acetyl-L-glutamate. Acetyl-CoA + L-Glutamate <=> CoA + N-Acetyl-L-glutamate (R00259, EC 2.3.1.1). Catalysed by glutamate N-acetyltransferase / amino-acid N-acetyltransferase: HY78_12085.
2. N-Acetyl-L-glutamate <=> N-Acetyl-L-glutamate 5-phosphate. ATP + N-Acetyl-L-glutamate <=> ADP + N-Acetyl-L-glutamate 5-phosphate (R02649, EC 2.7.2.8). Catalysed by acetylglutamate kinase: HY78_10940.
3. N-Acetyl-L-glutamate 5-phosphate <=> N-Acetyl-L-glutamate 5-semialdehyde. N-Acetyl-L-glutamate 5-semialdehyde + Orthophosphate + NADP+ <=> N-Acetyl-L-glutamate 5-phosphate + NADPH + H+ (R03443, EC 1.2.1.38). Catalysed by N-acetyl-gamma-glutamyl-phosphate reductase: HY78_27450.
4. N-Acetyl-L-glutamate 5-semialdehyde <=> N-Acetylornithine. N-Acetylornithine + 2-Oxoglutarate <=> N-Acetyl-L-glutamate 5-semialdehyde + L-Glutamate (R02283, EC 2.6.1.11). Catalysed by acetylornithine/N-succinyldiaminopimelate aminotransferase: HY78_19525.
5. N-Acetylornithine <=> L-Ornithine. N-Acetylornithine + L-Glutamate <=> L-Ornithine + N-Acetyl-L-glutamate (R02282, EC 2.3.1.35). Catalysed by glutamate N-acetyltransferase / amino-acid N-acetyltransferase: HY78_12085.

Guanine ribonucleotide biosynthesis, IMP => GDP,GTP (module M00050, complete in this genome)
1. IMP <=> Xanthosine 5'-phosphate. IMP + NAD+ + H2O <=> Xanthosine 5'-phosphate + NADH + H+ (R01130, EC 1.1.1.205). Catalysed by IMP dehydrogenase: HY78_26070.
2. Xanthosine 5'-phosphate <=> GMP. ATP + Xanthosine 5'-phosphate + Ammonia <=> AMP + Diphosphate + GMP (R01230, EC 6.3.5.2). Catalysed by GMP synthase (glutamine-hydrolysing): HY78_19965, HY78_20375. Alternatively: ATP + Xanthosine 5'-phosphate + L-Glutamine + H2O <=> AMP + Diphosphate + GMP + L-Glutamate (R01231, EC 6.3.5.2). Catalysed by GMP synthase (glutamine-hydrolysing): HY78_19965, HY78_20375.
3. GMP <=> GDP. ATP + GMP <=> ADP + GDP (R00332, EC 2.7.4.8). Catalysed by guanylate kinase: HY78_11945.
4. GDP <=> GTP. ATP + GDP <=> ADP + GTP (R00330, EC 2.7.4.6). Catalysed by nucleoside-diphosphate kinase: HY78_27790.

Pyrimidine ribonucleotide biosynthesis, UMP => UDP/UTP,CDP/CTP (module M00052, complete in this genome)
1. UMP <=> UDP. ATP + UMP <=> ADP + UDP (R00158, EC 2.7.4.22). Catalysed by uridylate kinase: HY78_25770.
2. UDP <=> UTP. ATP + UDP <=> ADP + UTP (R00156, EC 2.7.4.6). Catalysed by nucleoside-diphosphate kinase: HY78_27790.
3. UTP <=> CTP. ATP + UTP + Ammonia <=> ADP + Orthophosphate + CTP (R00571, EC 6.3.4.2). Catalysed by CTP synthase: HY78_13775. Alternatively: ATP + UTP + L-Glutamine + H2O <=> ADP + Orthophosphate + CTP + L-Glutamate (R00573, EC 6.3.4.2). Catalysed by CTP synthase: HY78_13775.
4. CTP <=> CDP. ATP + CDP <=> ADP + CTP (R00570, EC 2.7.4.6). Catalysed by nucleoside-diphosphate kinase: HY78_27790.

Glucuronate degradation, glucuronate => pyruvate + glyceraldehyde-3P (module M00061, complete in this genome)
1. D-Glucuronate <=> D-Fructuronate (R01482, EC 5.3.1.12). Catalysed by glucuronate isomerase: HY78_16135.
2. D-Fructuronate <=> D-Mannonate. D-Mannonate + NAD+ <=> D-Fructuronate + NADH + H+ (R02454, EC 1.1.1.57). Catalysed by fructuronate reductase: HY78_16140.
3. D-Mannonate <=> 2-Dehydro-3-deoxy-D-gluconate. D-Mannonate <=> 2-Dehydro-3-deoxy-D-gluconate + H2O (R05606, EC 4.2.1.8). Catalysed by mannonate dehydratase: HY78_16125, HY78_17120.
4. 2-Dehydro-3-deoxy-D-gluconate <=> 2-Dehydro-3-deoxy-6-phospho-D-gluconate. ATP + 2-Dehydro-3-deoxy-D-gluconate <=> ADP + 2-Dehydro-3-deoxy-6-phospho-D-gluconate (R01541, EC 2.7.1.45). Catalysed by 2-dehydro-3-deoxygluconokinase: HY78_16120, HY78_17090.
5. 2-Dehydro-3-deoxy-6-phospho-D-gluconate <=> Pyruvate + D-Glyceraldehyde 3-phosphate. 2-Dehydro-3-deoxy-6-phospho-D-gluconate <=> D-Glyceraldehyde 3-phosphate + Pyruvate (R05605, EC 4.1.2.14). Catalysed by 2-dehydro-3-deoxyphosphogluconate aldolase / (4S)-4-hydroxy-2-oxoglutarate aldolase: HY78_16155, HY78_17455.

Tyrosine degradation, tyrosine => homogentisate (module M00044, complete in this genome)
1. L-Tyrosine <=> 3-(4-Hydroxyphenyl)pyruvate. L-Tyrosine + 2-Oxoglutarate <=> 3-(4-Hydroxyphenyl)pyruvate + L-Glutamate (R00734, EC 2.6.1.1, 2.6.1.57, 2.6.1.9). Catalysed by aspartate aminotransferase: HY78_06515, HY78_17710; histidinol-phosphate aminotransferase: HY78_10460, HY78_17135; aromatic-amino-acid transaminase: HY78_12015, HY78_22880.
2. 3-(4-Hydroxyphenyl)pyruvate <=> Homogentisate. 3-(4-Hydroxyphenyl)pyruvate + Oxygen <=> Homogentisate + CO2 (R02521, EC 1.13.11.27). Catalysed by 4-hydroxyphenylpyruvate dioxygenase: HY78_04900.
3. Homogentisate <=> 4-Maleylacetoacetate. Homogentisate + Oxygen <=> 4-Maleylacetoacetate (R02519, EC 1.13.11.5). Catalysed by homogentisate 1,2-dioxygenase: HY78_04905, HY78_22015.
4. 4-Maleylacetoacetate <=> 4-Fumarylacetoacetate (R03181, EC 5.2.1.2). Catalysed by maleylacetoacetate isomerase: HY78_08435, HY78_10285.
5. 4-Fumarylacetoacetate <=> Acetoacetate + Fumarate. Acetoacetate + Fumarate <=> 4-Fumarylacetoacetate + H2O (R01364, EC 3.7.1.2). Catalysed by fumarylacetoacetase: HY78_04910, HY78_17160.

NAD biosynthesis, aspartate => quinolinate => NAD (module M00115, complete in this genome)
1. L-Aspartate <=> Iminoaspartate. L-Aspartate + Oxygen <=> Iminoaspartate + Hydrogen peroxide (R00481, EC 1.4.3.16). Catalysed by L-aspartate oxidase: HY78_15960.
2. Iminoaspartate <=> Quinolinate. Quinolinate + 2 H2O + Orthophosphate <=> Iminoaspartate + Glycerone phosphate (R04292, EC 2.5.1.72). Catalysed by quinolinate synthase: HY78_01560.
3. Quinolinate <=> Nicotinate D-ribonucleotide. Nicotinate D-ribonucleotide + Diphosphate + CO2 <=> Quinolinate + 5-Phospho-alpha-D-ribose 1-diphosphate (R03348, EC 2.4.2.19). Catalysed by nicotinate-nucleotide pyrophosphorylase (carboxylating): HY78_01555.
4. Nicotinate D-ribonucleotide <=> Deamino-NAD+. ATP + Nicotinate D-ribonucleotide <=> Diphosphate + Deamino-NAD+ (R03005, EC 2.7.7.18). Catalysed by nicotinate-nucleotide adenylyltransferase: HY78_12805.
5. Deamino-NAD+ <=> NAD+. ATP + Deamino-NAD+ + L-Glutamine + H2O <=> AMP + Diphosphate + NAD+ + L-Glutamate (R00257, EC 6.3.5.1). Catalysed by NAD+ synthase (glutamine-hydrolysing): HY78_12535.

Pentose phosphate pathway, non-oxidative phase, fructose-6P => ribose-5P (module M00007, complete in this genome)
1. D-Fructose 6-phosphate + D-Glyceraldehyde 3-phosphate <=> D-Erythrose 4-phosphate + D-Xylulose 5-phosphate (R01067, EC 2.2.1.1). Catalysed by transketolase: HY78_12500.
2. D-Erythrose 4-phosphate + D-Fructose 6-phosphate <=> Sedoheptulose 7-phosphate + D-Glyceraldehyde 3-phosphate. Sedoheptulose 7-phosphate + D-Glyceraldehyde 3-phosphate <=> D-Erythrose 4-phosphate + D-Fructose 6-phosphate (R08575, EC 2.2.1.2). Catalysed by transaldolase: HY78_27065.
